One subsystem of Path2Models BMID000000140476, a genome-scale metabolic model of Shigella sonnei 53G: 23 reactions and 26 genes.
The model assigns no subsystems; reactions are grouped by the KEGG pathway of their KEGG reaction, so a group may be only a fragment of its pathway. Arrows are two-way because the pipeline did not curate directions.

1. selenophosphate:L-seryl-tRNASec selenium transferase, EC 2.9.1.1
   H(+) + phosphate + L-selenocysteinyl-tRNA(Sec) <-> selenophosphate + L-seryl-tRNA(Sec)  (intracellular)
   Genes: SSON53_22050

2. L-serine:tRNASec ligase (AMP-forming), EC 6.1.1.11
   H(+) + ATP + L-serine + tRNA(Sec) <-> diphosphate(3-) + AMP + L-seryl-tRNA(Sec)  (intracellular)
   Genes: SSON53_04810

3. L-glutamate:tRNA(Glu) ligase (AMP-forming), EC 6.1.1.17, 6.1.1.24
   ATP + L-glutamate + tRNA(Glu) <-> diphosphate(3-) + AMP + L-glutamyl-tRNA(Glu)  (intracellular)
   Genes: SSON53_14555

4. L-Isoleucine:tRNA(Ile) ligase (AMP-forming), EC 6.1.1.5
   H(+) + diphosphate(3-) + AMP + L-isoleucyl-tRNA(Ile) <-> L-isoleucine zwitterion + ATP + tRNA(Ile)  (intracellular)
   Genes: SSON53_00160

5. L-Asparagine:tRNA(Asn) ligase (AMP-forming), EC 6.1.1.22
   H(+) + diphosphate(3-) + AMP + Asn-tRNA(Asn) <-> L-asparagine zwitterion + ATP + tRNA(Asn)  (intracellular)
   Genes: SSON53_05045

6. L-Histidine:tRNA(His) ligase (AMP-forming), EC 6.1.1.21
   H(+) + diphosphate(3-) + AMP + L-histidyl-tRNA(His) <-> L-histidine zwitterion + ATP + tRNA(His)  (intracellular)
   Genes: SSON53_15095

7. L-Phenylalanine:tRNA(Ala) ligase (AMP-forming), EC 6.1.1.20
   H(+) + diphosphate(3-) + AMP + L-phenylalanyl-tRNA(Phe) <-> ATP + tRNA(Phe) + L-phenylalanine  (intracellular)
   Genes: SSON53_08115 or SSON53_08120

8. L-Arginine:tRNA(Arg) ligase (AMP-forming), EC 6.1.1.19
   2 H(+) + diphosphate(3-) + AMP + Arg-tRNA(Arg) <-> ATP + L-argininium(1+) + tRNA(Arg)  (intracellular)
   Genes: SSON53_06650

9. L-Glutamine:tRNA(Gln) ligase (AMP-forming), EC 6.1.1.18
   H(+) + diphosphate(3-) + AMP + Gln-tRNA(Gln) <-> ATP + L-glutamine zwitterion + tRNA(Gln)  (intracellular)
   Genes: SSON53_03365

10. L-Cysteine:tRNA(Cys) ligase (AMP-forming), EC 6.1.1.16
   H(+) + ATP + L-cysteine zwitterion + tRNA(Cys) <-> diphosphate(3-) + AMP + L-cysteinyl-tRNA(Cys)  (intracellular)
   Genes: SSON53_02640

11. glycine:tRNA(Gly) ligase (AMP-forming), EC 6.1.1.14
   H(+) + diphosphate(3-) + AMP + glycyl-tRNA(Gly) <-> glycine + ATP + tRNA(Gly)  (intracellular)
   Genes: SSON53_22120 or SSON53_22125

12. L-Aspartate:tRNA(Asp) ligase (AMP-forming), EC 6.1.1.12, 6.1.1.23
   ATP + L-aspartate(1-) + tRNA(Asp) <-> diphosphate(3-) + AMP + L-aspartyl-tRNA(Asn)  (intracellular)
   Genes: SSON53_06865

13. L-Serine:tRNA(Ser) ligase (AMP-forming), EC 6.1.1.11
   H(+) + diphosphate(3-) + AMP + L-seryl-tRNA(Ser) <-> ATP + L-serine + tRNA(Ser)  (intracellular)
   Genes: SSON53_04810

14. L-Methionine:tRNAMet ligase (AMP-forming), EC 6.1.1.10
   H(+) + diphosphate(3-) + AMP + Met-tRNA(Met) <-> ATP + L-methionine zwitterion + tRNA(Met)  (intracellular)
   Genes: SSON53_12680

15. L-Valine:tRNAVal ligase (AMP-forming), EC 6.1.1.9
   H(+) + diphosphate(3-) + AMP + L-valyl-tRNA(Val) <-> L-valine zwitterion + ATP + tRNA(Val)  (intracellular)
   Genes: SSON53_25645

16. L-Alanine:tRNA(Ala) ligase (AMP-forming), EC 6.1.1.7
   H(+) + diphosphate(3-) + AMP + Ala-tRNA(Ala) <-> ATP + L-alanine zwitterion + tRNA(Ala)  (intracellular)
   Genes: SSON53_16670

17. L-Lysine:tRNALys ligase (AMP-forming), EC 6.1.1.6
   H(+) + ATP + L-lysinium(1+) + MNXM95609 <-> diphosphate(3-) + AMP + L-lysyl-tRNA(Lys)  (intracellular)
   Genes: SSON53_17750 or SSON53_24905 or SSON53_25100

18. L-Leucine:tRNA(Leu) ligase (AMP-forming), EC 6.1.1.4
   H(+) + diphosphate(3-) + AMP + Leu-tRNA(Leu) <-> L-leucine zwitterion + ATP + tRNA(Leu)  (intracellular)
   Genes: SSON53_03220

19. L-Threonine:tRNA(Thr) ligase (AMP-forming), EC 6.1.1.3
   H(+) + diphosphate(3-) + AMP + L-threonyl-tRNA(Thr) <-> L-threonine zwitterion + ATP + tRNA(Thr)  (intracellular)
   Genes: SSON53_08095

20. L-Tryptophan -tRNA(Trp) ligase (AMP-forming), EC 6.1.1.2
   H(+) + diphosphate(3-) + AMP + L-tryptophyl-tRNA(Trp) <-> ATP + tRNA(Trp) + L-tryptophan zwitterion  (intracellular)
   Genes: SSON53_20275

21. L-Tyrosine:tRNA(Tyr) ligase (AMP-forming), EC 6.1.1.1
   H(+) + diphosphate(3-) + AMP + L-tyrosyl-tRNA(Tyr) <-> ATP + L-tyrosine zwitterion + tRNA(Tyr)  (intracellular)
   Genes: SSON53_08810

22. L-proline:tRNA(Pro) ligase (AMP-forming), EC 6.1.1.15
   H(+) + diphosphate(3-) + AMP + L-prolyl-tRNA(Pro) <-> L-proline + ATP + tRNA(Pro)  (intracellular)
   Genes: SSON53_01105

23. 10-Formyltetrahydrofolate:L-methionyl-tRNA N-formyltransferase, EC 2.1.2.9
   (6S)-5,6,7,8-tetrahydrofolate + N-formylmethionyl-tRNA(fMet) <-> 10-formyltetrahydrofolate(2-) + Met-tRNA(Met)  (intracellular)
   Genes: SSON53_19830

Genes: SSON53_22050, SSON53_19830, SSON53_14555, SSON53_00160, SSON53_05045, SSON53_15095, SSON53_08115, SSON53_08120, SSON53_06650, SSON53_03365, SSON53_02640, SSON53_22120, SSON53_22125, SSON53_06865, SSON53_04810, SSON53_12680, SSON53_25645, SSON53_16670, SSON53_17750, SSON53_24905, SSON53_25100, SSON53_03220, SSON53_08095, SSON53_20275, SSON53_08810, SSON53_01105

Subsystem: Aminoacyl-tRNA biosynthesis